Cardiolipin Biosynthesis CL(18:3(9Z,12Z,15Z)/18:3(9Z,12Z,15Z)/18:3(9Z,12Z,15Z)/20:0) (SMP0099836, PW100859)

Organism: Drosophila melanogaster
Category: Metabolic

Summary:
Cardiolipin (CL) is an important component of the inner mitochondrial membrane where it constitutes about 20% of the total lipid composition. It is essential for the optimal function of numerous enzymes that are involved in mitochondrial energy metabolism (Wikipedia). Cardiolipin biosynthesis occurs mainly in the mitochondria, but there also exists an alternative synthesis route for CDP-diacylglycerol that takes place in the endoplasmic reticulum. This second route may supplement this pathway. All membrane-localized enzymes are coloured dark green in the image. First, dihydroxyacetone phosphate (or glycerone phosphate) from glycolysis is used by the cytosolic enzyme glycerol-3-phosphate dehydrogenase [NAD(+)] to synthesize sn-glycerol 3-phosphate. Second, the mitochondrial outer membrane enzyme glycerol-3-phosphate acyltransferase esterifies an acyl-group to the sn-1 position of sn-glycerol 3-phosphate to form 1-acyl-sn-glycerol 3-phosphate (lysophosphatidic acid or LPA). Third, the enzyme 1-acyl-sn-glycerol-3-phosphate acyltransferase converts LPA into phosphatidic acid (PA or 1,2-diacyl-sn-glycerol 3-phosphate) by esterifying an acyl-group to the sn-2 position of the glycerol backbone. PA is then transferred to the inner mitochondrial membrane to continue cardiolipin synthesis. Fourth, magnesium-dependent phosphatidate cytidylyltransferase catalyzes the conversion of PA into CDP-diacylglycerol. Fifth, CDP-diacylglycerol--glycerol-3-phosphate 3-phosphatidyltransferase synthesizes phosphatidylglycerophosphate (PGP). Sixth, phosphatidylglycerophosphatase and protein-tyrosine phosphatase dephosphorylates PGP to form phosphatidylglycerol (PG). Last, cardiolipin synthase catalyzes the synthesis of cardiolipin by transferring a phosphatidyl group from a second CDP-diacylglycerol to PG. It requires a divalent metal cation cofactor.

Reactions and transport:
1. NADH + Dihydroxyacetone phosphate + Hydrogen Ion => NAD + Glycerol 3-phosphate; catalyst: Glycerol-3-phosphate dehydrogenase [NAD(+)], cytoplasmic (Gpdh)
2. alpha-Linolenoyl-CoA + Glycerol 3-phosphate => Coenzyme A + LPA(18:3(9Z,12Z,15Z)/0:0); catalyst: BcDNA.GH07066 (mino)
3. alpha-Linolenoyl-CoA + LPA(18:3(9Z,12Z,15Z)/0:0) => Coenzyme A + PA(18:3(9Z,12Z,15Z)/18:3(9Z,12Z,15Z)); catalyst: 1-acyl-sn-glycerol-3-phosphate acyltransferase (Agpat1)
4. Transport: PA(18:3(9Z,12Z,15Z)/18:3(9Z,12Z,15Z)) [Mitochondrial Outer Membrane] => PA(18:3(9Z,12Z,15Z)/18:3(9Z,12Z,15Z)) [Mitochondrial Inner Membrane]
5. Cytidine triphosphate + PA(18:3(9Z,12Z,15Z)/18:3(9Z,12Z,15Z)) => CDP-DG(18:3(9Z,12Z,15Z)/18:3(9Z,12Z,15Z)) + Pyrophosphate; catalyst: Phosphatidate cytidylyltransferase (CdsA-RA); EC 2.7.7.41
6. CDP-DG(18:3(9Z,12Z,15Z)/18:3(9Z,12Z,15Z)) + Glycerol 3-phosphate => Cytidine monophosphate + PGP(18:3(9Z,12Z,15Z)/18:3(9Z,12Z,15Z)); catalyst: CDP-diacylglycerol--glycerol-3-phosphate 3-phosphatidyltransferase (PL D); EC 2.7.8.5
7. Water + PGP(18:3(9Z,12Z,15Z)/18:3(9Z,12Z,15Z)) => PG(18:3(9Z,12Z,15Z)/18:3(9Z,12Z,15Z)) + Phosphate; catalyst: Phosphatidylglycerophosphatase and protein-tyrosine phosphatase 1 (PTPMT1)
8. CDP-DG(18:3(9Z,12Z,15Z)/20:0) + PG(18:3(9Z,12Z,15Z)/18:3(9Z,12Z,15Z)) => Cytidine monophosphate + CL(18:3(9Z,12Z,15Z)/18:3(9Z,12Z,15Z)/18:3(9Z,12Z,15Z)/20:0); catalyst: Probable cardiolipin synthase (CMP-forming) (CLS)

Linked pathways:
Glycolysis via Dihydroxyacetone phosphate

Proteins:
Phosphatidate cytidylyltransferase (CdsA-RA, B6IDT4); BcDNA.GH07066 (mino, Q9Y137); 1-acyl-sn-glycerol-3-phosphate acyltransferase (Agpat1, Q9VYJ4); Glycerol-3-phosphate dehydrogenase [NAD(+)], cytoplasmic (Gpdh, Q9VML0); CDP-diacylglycerol--glycerol-3-phosphate 3-phosphatidyltransferase (PL D, Q9VE36); Phosphatidylglycerophosphatase and protein-tyrosine phosphatase 1 (PTPMT1, Q9VCI6); Probable cardiolipin synthase (CMP-forming) (CLS, Q9VBN4)

Metabolites:
CDP-DG(18:3(9Z,12Z,15Z)/18:3(9Z,12Z,15Z)); CDP-DG(18:3(9Z,12Z,15Z)/20:0); CL(18:3(9Z,12Z,15Z)/18:3(9Z,12Z,15Z)/18:3(9Z,12Z,15Z)/20:0); Coenzyme A; Cytidine monophosphate; Cytidine triphosphate; Dihydroxyacetone phosphate; Glycerol 3-phosphate; Hydrogen Ion; LPA(18:3(9Z,12Z,15Z)/0:0); NAD; NADH; PA(18:3(9Z,12Z,15Z)/18:3(9Z,12Z,15Z)); PG(18:3(9Z,12Z,15Z)/18:3(9Z,12Z,15Z)); PGP(18:3(9Z,12Z,15Z)/18:3(9Z,12Z,15Z)); Phosphate; Pyrophosphate; Water; alpha-Linolenoyl-CoA